28091.9 (emmamglass/PATHGENN): Phenylalanine metabolism
Organism: Neisseria weaveri
7 reactions and 12 genes.
The model file names no subsystems; reactions are grouped by the subsystem or pathway that their identifiers have in BiGG, VMH, KEGG or MetaCyc, so a group may be only a fragment of its pathway.
The model names genes by KEGG entries, such as npu:Npun_R3683. These are probably homologs, not this organism's own genes.

reaction | equation | compartment | EC | gene rule | PMID
Caffeoyl-CoA O-methyltransferase | Caffeoyl-CoA + S-Adenosyl-L-methionine <=> Feruloyl-CoA + S-Adenosyl-homocysteine + H+ | cytosol | 2.1.1.104 | npu:Npun_R3683 | -
2-phenylacetamide amidohydrolase | 2-Phenylacetamide + H2O + H+ <=> PACT + NH3 | cytosol | 3.5.1.4 | vei:Veis_0353 or nci:NCTC10296_00205 or lagg:B0E33_10030 | -
Phenylalanine Transaminase | Phenylpyruvate + L-Glutamate <=> L-Phenylalanine + 2-Oxoglutarate | cytosol | 2.6.1.1, 2.6.1.5, 2.6.1.57 | nwe:SAMEA3174300_0035 or nwe:SAMEA3174300_0437 or pmut:DPM13_18890 or nwe:SAMEA3174300_0143 | -
L-Phenylalanine,Tetrahydrobiopterin:Oxygen Oxidoreductase (4-Hydroxylating) | Tetrahydrobiopterin + O2 + L-Phenylalanine => Dihydrobiopterin + H2O + L-Tyrosine | cytosol | 1.14.16.1 | nwe:SAMEA3174300_1883 | -
R09840 | Phenylacetyl-CoA + H2O => 2-phenylacetate + CoA + H+ | cytosol | 3.1.2.- | koc:AB185_21660 | -
Phenylpyruvate Dioxygenase | O2 + Phenylpyruvate => 2-Hydroxyphenylacetate + CO2 | cytosol | 1.13.11.27 | nwe:SAMEA3174300_0909 | -
2,3-Dehydroadipyl-Coa Hydratase | (3S)-3-Hydroxyadipyl-CoA <=> 5-Carboxy-2-pentenoyl-CoA + H2O | cytosol | 4.2.1.17 | dex:HWD60_13890 | -